Path2Models BMID000000141983: Retinol metabolism
Organism: Shewanella sp. (strain MR-7)
3 reactions and 3 genes.
The model assigns no subsystems; reactions are grouped by the KEGG pathway of their KEGG reaction, so a group may be only a fragment of its pathway. Arrows are two-way because the pipeline did not curate directions.

1. retinol:NAD+ oxidoreductase (MNXR4592_i), EC 1.1.1.1, 1.1.1.105
   H(+) + NADH(2-) + retinal ⇌ all-trans-retinol + NAD(+)  (intracellular)
   Genes: Shewmr7_2191

2. retinol: NADP+ oxidoreductase (MNXR4593_i), EC 1.1.1.-, 1.1.1.105, 1.1.1.300
   H(+) + retinal + NADPH ⇌ all-trans-retinol + NADP(+)  (intracellular)
   Genes: Shewmr7_2191

3. retinyl-palmitate palmitohydrolase (MNXR6164_i), EC 3.1.1.-, 3.1.1.1, 3.1.1.13, 3.1.1.21, 3.1.1.3, 3.1.1.64
   H2O + all-trans-retinyl palmitate ⇌ H(+) + palmitate + all-trans-retinol  (intracellular)
   Genes: MetaCyc_GHW6_2291_MONOMER or MetaCyc_GHW6_2441_MONOMER

Genes: Shewmr7_2191, MetaCyc_GHW6_2291_MONOMER, MetaCyc_GHW6_2441_MONOMER